A KEGG organism pathway
Organism: Sphingopyxis sp. MG (Prokaryotes > Bacteria > Alphaproteobacteria > Sphingopyxis)
Genes are placed on KEGG's reference pathway by orthology. The organism may not use every step.

## Reactions
3-Oxo-OPC8-CoA => OPC6-CoA. OPC6-CoA + Acetyl-CoA <=> CoA + 3-Oxo-OPC8-CoA (R07891, EC 2.3.1.16). Catalysed by acetyl-CoA acyltransferase: C3E99_00845, C3E99_13845.
3-Oxo-OPC6-CoA => OPC4-CoA. OPC4-CoA + Acetyl-CoA <=> CoA + 3-Oxo-OPC6-CoA (R07895, EC 2.3.1.16). Catalysed by acetyl-CoA acyltransferase: C3E99_00845, C3E99_13845.
3-Oxo-OPC4-CoA => (+)-7-Isojasmonic acid CoA. (+)-7-Isojasmonic acid CoA + Acetyl-CoA <=> CoA + 3-Oxo-OPC4-CoA (R07899, EC 2.3.1.16). Catalysed by acetyl-CoA acyltransferase: C3E99_00845, C3E99_13845.
Phosphatidylcholine => (9Z,12Z,15Z)-Octadecatrienoic acid. Phosphatidylcholine + H2O <=> 1-Acyl-sn-glycero-3-phosphocholine + (9Z,12Z,15Z)-Octadecatrienoic acid (R07859, EC 3.1.1.4). Catalysed by TAG lipase / steryl ester hydrolase / phospholipase A2 / LPA acyltransferase: C3E99_12510.

Name of this pathway: alpha-Linolenic acid metabolism - Sphingopyxis sp. MG
KEGG pathway spho00592
Class: Metabolism > Lipid metabolism
